Organism: Caenorhabditis elegans
Category: Metabolite Pathway / Metabolic

Description:
Phosphatidylcholines (PC) are a class of phospholipids that incorporate a phosphocholine headgroup into a diacylglycerol backbone. They are the most abundant phospholipid in eukaryotic cell membranes and has both structural and signalling roles. In eukaryotes, there exist two phosphatidylcholine biosynthesis pathways: the Kennedy pathway and the methylation pathway. The Kennedy pathway begins with the direct phosphorylation of free choline into phosphocholine followed by conversion into CDP-choline and subsequently phosphatidylcholine. It is the major synthesis route in animals. In the visualization, all enzymes that are dark green in colour are membrane-localized. The first reaction of the Kennedy pathway involves the cytosol-localized enzyme choline/ethanolamine kinase catalyzing the conversion of choline into phosphocholine. Second, choline-phosphate cytidylyltransferase, localized to the endoplasmic reticulum membrane, catalyzes the conversion of phosphocholine to CDP-choline. Last, choline/ethanolaminephosphotransferase catalyzes phosphatidylcholine biosynthesis from CDP-choline. It requires either magnesium or manganese ions as cofactors. A parallel Kennedy pathway forms phosphatidylethanolamine from ethanolamine. Phosphatidylethanolamines (PE) are a class of phospholipids that incorporate a phosphoric acid headgroup into a diacylglycerol backbone. They are the second most abundant phospholipid in eukaryotic cell membranes, and contrary to phosphatidylcholine, they are concentrated with phosphatidylserine in the cell membrane's inner leaflet. Phosphatidylethanolamine is also synthesized from phosphatidylserine at the mitochondrial inner membrane by phosphatidylserine decarboxylase. Phosphatidylserine, itself, is synthesized using a base-exchange reaction with phosphatidylcholine. This reaction is catalyzed by phosphatidylserine synthase which is located in the endoplasmic reticulum membrane.

Proteins:
PhosphatidylSerine SYnthase (pssy-1, Q09643); Phosphocholine CYtidylylTransferase (pcyt-2.1, X5LPX5); Putative choline-phosphate cytidylyltransferase (pcyt-1, P49583); Phosphatidylserine decarboxylase proenzyme, mitochondrial (psd-1, Q10949); Choline/EthanolaminePhosphoTransferase (cept-1, G5EC09); Putative choline kinase B3 (ckb-3, P46560)

Metabolites:
Adenosine diphosphate; Adenosine triphosphate; CDP-Choline; CDP-Ethanolamine; Carbon dioxide; Choline; Cytidine monophosphate; Cytidine triphosphate; DG(16:1(9Z)/20:4(5Z,8Z,11Z,14Z)/0:0); Ethanolamine; Hydrogen Ion; L-Serine; O-Phosphoethanolamine; PC(16:1(9Z)/20:4(5Z,8Z,11Z,14Z)); PE(16:1(9Z)/20:4(5Z,8Z,11Z,14Z)); PS(16:1(9Z)/20:4(5Z,8Z,11Z,14Z)); Phosphorylcholine; Pyrophosphate

Reactions:
1. Ethanolamine + Adenosine triphosphate => Adenosine diphosphate + Hydrogen Ion + O-Phosphoethanolamine; catalyst: Putative choline kinase B3 (ckb-3); EC 2.7.1.82
2. Cytidine triphosphate + O-Phosphoethanolamine => CDP-Ethanolamine + Pyrophosphate; catalyst: Phosphocholine CYtidylylTransferase (pcyt-2.1); EC 2.7.7.14
3. CDP-Ethanolamine + DG(16:1(9Z)/20:4(5Z,8Z,11Z,14Z)/0:0) => Cytidine monophosphate + PE(16:1(9Z)/20:4(5Z,8Z,11Z,14Z)); catalyst: Choline/EthanolaminePhosphoTransferase (cept-1)
4. Transport: PE(16:1(9Z)/20:4(5Z,8Z,11Z,14Z)) [Endoplasmic Reticulum Membrane] => PE(16:1(9Z)/20:4(5Z,8Z,11Z,14Z)) [Mitochondrial Inner Membrane]
5. Transport: PS(16:1(9Z)/20:4(5Z,8Z,11Z,14Z)) [Endoplasmic Reticulum Membrane] => PS(16:1(9Z)/20:4(5Z,8Z,11Z,14Z)) [Mitochondrial Inner Membrane]
6. PS(16:1(9Z)/20:4(5Z,8Z,11Z,14Z)) => PE(16:1(9Z)/20:4(5Z,8Z,11Z,14Z)) + Carbon dioxide; catalyst: Phosphatidylserine decarboxylase proenzyme, mitochondrial (psd-1)
7. L-Serine + PC(16:1(9Z)/20:4(5Z,8Z,11Z,14Z)) => Choline + PS(16:1(9Z)/20:4(5Z,8Z,11Z,14Z)); catalyst: PhosphatidylSerine SYnthase (pssy-1); EC 2.7.8.-
8. Choline + Adenosine triphosphate => Adenosine diphosphate + Phosphorylcholine; catalyst: Putative choline kinase B3 (ckb-3)
9. Cytidine triphosphate + Phosphorylcholine => CDP-Choline + Pyrophosphate; catalyst: Putative choline-phosphate cytidylyltransferase (pcyt-1); EC 2.7.7.15
10. DG(16:1(9Z)/20:4(5Z,8Z,11Z,14Z)/0:0) + CDP-Choline => Cytidine monophosphate + Hydrogen Ion + PC(16:1(9Z)/20:4(5Z,8Z,11Z,14Z)); catalyst: Choline/EthanolaminePhosphoTransferase (cept-1)

References:
PMID 28978773, PMID 26121959, PMID 9851916, PMID 12758145

Pathway: Phosphatidylcholine/Phosphatidylethanolamine Biosynthesis PC(16:1(9Z)/20:4(5Z,8Z,11Z,14Z)) | PE(16:1(9Z)/20:4(5Z,8Z,11Z,14Z)) (SMP0100181, PW101208)